Transport, periplasmatic in an organism or community that the file does not name
Subsystem of iLF82_1304 (pascalaldo/bigg_models_data), a genome-scale metabolic model of an organism or community that the file does not name. It holds 7 reactions and 2 genes.
The model file names no subsystems; reactions are grouped by the subsystem or pathway that their identifiers have in BiGG, VMH, KEGG or MetaCyc, so a group may be only a fragment of its pathway.

1. L-alanine reversible transport via proton symport (periplasm)
   L-Alanine [periplasm] + H+ [periplasm] <-> L-Alanine [cytosol] + H+ [cytosol]

2. L-aspartate transport in via proton symport (periplasm) reversible
   L-Aspartate [periplasm] + H+ [periplasm] <-> L-Aspartate [cytosol] + H+ [cytosol]

3. cytidine transport in via proton symport, reversible (periplasm)
   Cytidine [periplasm] + H+ [periplasm] <-> Cytidine [cytosol] + H+ [cytosol]
   Genes: LF82_2441

4. glycine reversible transport via proton symport (periplasm)
   Glycine [periplasm] + H+ [periplasm] <-> Glycine [cytosol] + H+ [cytosol]

5. thymidine transport in via proton symport, reversible (periplasm)
   H+ [periplasm] + Thymidine [periplasm] <-> H+ [cytosol] + Thymidine [cytosol]
   Genes: LF82_2441

6. uracil transport in via proton symport, reversible (periplasm)
   H+ [periplasm] + Uracil [periplasm] <-> H+ [cytosol] + Uracil [cytosol]
   Genes: LF82_2055

7. uridine transport in via proton symport, reversible (periplasm)
   H+ [periplasm] + Uridine [periplasm] <-> H+ [cytosol] + Uridine [cytosol]
   Genes: LF82_2441

Genes: LF82_2441, LF82_2055